SRR9274601.asm1 (Gibbons-Lab/2021_microbiome_course_data): Alginate biosynthesis
Organism: an organism or community that the file does not name
5 reactions and 1 gene.
The model file names no subsystems; reactions are grouped by the subsystem or pathway that their identifiers have in BiGG, VMH, KEGG or MetaCyc, so a group may be only a fragment of its pathway.

- GDP-D-mannose + H2O + 2 NAD+ -> GDP D mannuronate + 3 H+ + 2 NADH in the cytosol. GDP mannose 6 dehydrogenase, encoded by k141_93_53.
- 5 GDP D mannuronate [cytosol] + H2O [cytosol] -> 5 GDP [cytosol] + 5 H+ [periplasm] + Prealginate KT2440 beta 1 4 linked copolymers of beta D mannuronic acid 5 units [periplasm]. Prealginate biosynthesis from KT2440, no gene assigned.
- H2O + Prealginate KT2440 beta 1 4 linked copolymers of beta D mannuronic acid 5 units -> Dimmer of D mannuronate + Trimmer of D mannuronate in the periplasm. Alginate lyase, no gene assigned.
- Dimmer of D mannuronate [periplasm] -> Dimmer of D mannuronate [extracellular space]. Alginate secretion  AlgE dependent, no gene assigned.
- Trimmer of D mannuronate [periplasm] -> Trimmer of D mannuronate [extracellular space]. Alginate secretion  AlgE dependent, no gene assigned.